One subsystem of MegaModel for ASV00903 from 7 GCFs (ModelSEED/ProjectNotebooks), a genome-scale metabolic model of an organism or community that the file does not name: 10 reactions and 13 genes.
The model file names no subsystems; reactions are grouped by the subsystem or pathway that their identifiers have in BiGG, VMH, KEGG or MetaCyc, so a group may be only a fragment of its pathway.

1. acetate kinase, EC 2.7.2.1
   Acetate + ATP ⇌ Acetyl phosphate + ADP  (cytosol)
   Genes: LCK_RS03765 or LCK_RS01430

2. phosphotransacetylase, EC 2.3.1.8
   Acetyl-CoA + phosphate ⇌ Acetyl phosphate + CoA  (cytosol)
   Genes: LCK_RS02895

3. Acetyl Coenzyme A Synthetase, EC 6.2.1.1
   Acetate + ATP + CoA → AMP + Acetyl-CoA + Diphosphate  (cytosol)

4. acetaldehyde dehydrogenase (acetylating), EC 1.2.1.10
   Acetaldehyde + NAD+ + CoA ⇌ NADH + Acetyl-CoA + H+  (cytosol)
   Genes: LCK_RS00605

5. Acetyl-CoA:carbon-dioxide ligase (ADP-forming), EC 6.4.1.2
   Carboxybiotin-carboxyl-carrier protein + Acetyl-CoA → Holocarboxylase (biotin covalent bound to Lys residue of apoC) + Malonyl-CoA  (cytosol)
   Genes: LCK_RS01640 and LCK_RS01645

6. alcohol dehydrogenase (ethanol), EC 1.1.1.1, 1.1.1.71
   Ethanol + NAD+ ⇌ Acetaldehyde + H+ + NADH  (cytosol)
   Genes: LCK_RS00605 or LCK_RS00830

7. D-Lactate dehydrogenase irreversible, EC 1.1.2.4, 1.1.2.5
   2 Ferricytochrome c + D-lactate → 2 Ferrocytochrome C + 2 H+ + Pyruvate  (cytosol)
   Genes: LCK_RS02040 or LCK_RS00140 or LCK_RS04755 or LCK_RS01140

8. D-Lactate Dehydrogenase, EC 1.1.1.28
   D-lactate + NAD+ ⇌ H+ + NADH + Pyruvate  (cytosol)
   Genes: LCK_RS01140 or LCK_RS04755 or LCK_RS00140 or LCK_RS02040

9. L-Lactate dehydrogenase, irreversible
   2 Ferricytochrome c + L-lactate → 2 Ferrocytochrome C + 2 H+ + Pyruvate  (cytosol)
   Genes: LCK_RS08570

10. phosphoenolpyruvate carboxylase, reversible, EC 4.1.1.31
   H+ + Oxaloacetate + phosphate ⇌ CO2 + H2O + Phosphoenolpyruvate  (cytosol)
   Genes: LCK_RS06980

Genes: LCK_RS00605, LCK_RS01640, LCK_RS01645, LCK_RS03765, LCK_RS01430, LCK_RS00830, LCK_RS02040, LCK_RS00140, LCK_RS04755, LCK_RS01140, LCK_RS08570, LCK_RS06980, LCK_RS02895

Subsystem: Pyruvate metabolism